Cysteine and methionine metabolism in Methanoplanus petrolearius (strain DSM 11571 / OCM 486 / SEBR 4847)
Subsystem of Path2Models BMID000000141694, a genome-scale metabolic model of Methanoplanus petrolearius (strain DSM 11571 / OCM 486 / SEBR 4847). It holds 20 reactions and 24 genes.
The model assigns no subsystems; reactions are grouped by the KEGG pathway of their KEGG reaction, so a group may be only a fragment of its pathway. Arrows are two-way because the pipeline did not curate directions.

1. ATP:L-aspartate 4-phosphotransferase, EC 2.7.2.4
   ATP + L-aspartate(1-) <=> 4-phosphonato-L-aspartic acid(2-) + ADP  (intracellular)
   Genes: MPET_RS13365 or MetaCyc_GHOF_171_MONOMER or MetaCyc_GHOF_777_MONOMER or MetaCyc_GHOF_2706_MONOMER
   KEGG R00480

2. L-Aspartate-4-semialdehyde:NADP+ oxidoreductase (phosphorylating), EC 1.2.1.11
   H(+) + 4-phosphonato-L-aspartic acid(2-) + NADPH <=> L-aspartate 4-semialdehyde + NADP(+) + phosphate  (intracellular)
   Genes: asd or MetaCyc_GHOF_2768_MONOMER or MetaCyc_GHOF_1318_MONOMER
   KEGG R02291

3. L-Homoserine:NAD+ oxidoreductase, EC 1.1.1.3
   H(+) + NADH(2-) + L-aspartate 4-semialdehyde <=> L-homoserine zwitterion + NAD(+)  (intracellular)
   Genes: MPET_RS06305
   KEGG R01773

4. L-homoserine:NADP+ oxidoreductase, EC 1.1.1.3
   H(+) + L-aspartate 4-semialdehyde + NADPH <=> L-homoserine zwitterion + NADP(+)  (intracellular)
   Genes: MPET_RS06305 or MetaCyc_GHOF_1270_MONOMER
   KEGG R01775

5. 5-Methylthio-5-deoxy-D-ribose-1-phosphate ketol-isomerase, EC 5.3.1.23
   S-methyl-5-thio-alpha-D-ribose 1-phosphate(2-) <=> S-methyl-5-thio-D-ribulose 1-phosphate(2-)  (intracellular)
   Genes: mtnA or MetaCyc_GHOF_517_MONOMER or MetaCyc_GHOF_949_MONOMER
   KEGG R04420

6. S-methyl-5'-thioadenosine:phosphate S-methyl-5-thio-alpha-D-ribosyl-transferase, EC 2.4.2.28
   adenine + S-methyl-5-thio-alpha-D-ribose 1-phosphate(2-) <=> 5'-S-methyl-5'-thioadenosine + phosphate  (intracellular)
   Genes: MPET_RS04215
   KEGG R01402

7. L-cysteate:2-oxoglutarate aminotransferase, EC 2.6.1.1
   2-oxoglutarate + L-cysteate(1-) <=> 3-sulfonatopyruvate(2-) + L-glutamate  (intracellular)
   Genes: MPET_RS01600 or MPET_RS06735 or MetaCyc_GHOF_323_MONOMER
   KEGG R02433

8. 3-sulfino-L-alanine:2-oxoglutarate aminotransferase, EC 2.6.1.-, 2.6.1.1
   2-oxoglutarate + 3-sulfino-L-alanine <=> 3-sulfinyl-pyruvate + L-glutamate  (intracellular)
   Genes: MPET_RS01600 or MPET_RS06735
   KEGG R02619

9. L-Cysteine:2-oxoglutarate aminotransferase, EC 2.6.1.1, 2.6.1.3
   2-oxoglutarate + L-cysteine zwitterion <=> 3-mercaptopyruvate + L-glutamate  (intracellular)
   Genes: MPET_RS01600 or MPET_RS06735
   KEGG R00895

10. L-cysteine:2-oxoglutarate aminotransferase, EC 2.6.1.1
   2-oxoglutarate + L-cysteine zwitterion <=> 3-mercaptopyruvate + glutamate(1-)  (intracellular)
   Genes: MPET_RS01600 or MPET_RS06735
   KEGG R00896

11. O-acetyl-L-homoserine:hydrogen sulfide S-(3-amino-3-carboxypropyl)transferase, EC 2.5.1.49, 4.2.99.10, 4.2.99.8
   O-acetyl-L-homoserine zwitterion + hydrogen sulfide <=> homocysteine zwitterion + acetate  (intracellular)
   Genes: MetaCyc_GHOF_1933_MONOMER
   KEGG R01287

12. 5-Methyltetrahydropteroyltri-L-glutamate:L-homocysteine S-methyltransferase, EC 2.1.1.14
   homocysteine zwitterion + 5-methyltetrahydropteroyltri-L-glutamate(4-) <=> tetrahydropteroyltri-L-glutamate(4-) + L-methionine zwitterion  (intracellular)
   Genes: MPET_RS09570 or MetaCyc_GHOF_1933_MONOMER
   KEGG R04405

13. ATP:L-methionine S-adenosyltransferase, EC 2.5.1.6
   H2O + ATP + L-methionine zwitterion <=> diphosphate(3-) + S-adenosyl-L-methionine + phosphate  (intracellular)
   Genes: MPET_RS11425 or MetaCyc_GHOF_2313_MONOMER
   KEGG R00177

14. S-Adenosyl-L-methionine:DNA (cytosine-5-)-methyltransferase, EC 2.1.1.37
   H(+) + a DNA 5-methylcytosine + S-adenosyl-L-homocysteine <=> DNA-Cytosines + S-adenosyl-L-methionine  (intracellular)
   Genes: MPET_RS10910 or MetaCyc_GHOF_2209_MONOMER
   KEGG R04858

15. S-Adenosyl-L-methionine:L-homocysteine S-methyltransferase, EC 2.1.1.-, 2.1.1.10
   H(+) + S-adenosyl-L-homocysteine + L-methionine zwitterion <=> homocysteine zwitterion + S-adenosyl-L-methionine  (intracellular)
   Genes: MPET_RS09570
   KEGG R00650

16. S-Adenosyl-L-homocysteine hydrolase, EC 3.3.1.1
   S-adenosyl-L-homocysteine + H2O <=> homocysteine zwitterion + adenosine  (intracellular)
   Genes: MPET_RS13020 or MetaCyc_GHOF_2637_MONOMER
   KEGG R00192

17. 5-Methyltetrahydrofolate:L-homocysteine S-methyltransferase, EC 2.1.1.13, 2.1.1.14
   L-methionine zwitterion + (6S)-5,6,7,8-tetrahydrofolate <=> homocysteine zwitterion + 5-methyltetrahydrofolate(2-)  (intracellular)
   Genes: MPET_RS09570 or MetaCyc_GHOF_1933_MONOMER
   KEGG R00946

18. Trimethylaminoacetate:L-homosysteine S-methyltransferase, EC 2.1.1.5
   homocysteine zwitterion + betaine <=> N,N-dimethylglycine zwitterion + L-methionine zwitterion  (intracellular)
   Genes: MPET_RS09570
   KEGG R02821

19. S-(5-deoxy-D-ribos-5-yl)-L-homocysteine homocysteine-lyase [(4S)-4,5-dihydroxypentan-2,3-dione-forming], EC 4.4.1.21
   homocysteine zwitterion + (S)-4,5-dihydroxypentane-2,3-dione <=> S-(5-deoxy-D-ribos-5-yl)-L-homocysteine zwitterion  (intracellular)
   KEGG R01291

20. S-Adenosyl-L-homocysteine homocysteinylribohydrolase, EC 3.2.2.9
   adenine + S-(5-deoxy-D-ribos-5-yl)-L-homocysteine zwitterion <=> S-adenosyl-L-homocysteine + H2O  (intracellular)
   KEGG R00194

Genes: MPET_RS13365, MetaCyc_GHOF_171_MONOMER, MetaCyc_GHOF_777_MONOMER, MetaCyc_GHOF_2706_MONOMER, asd, MetaCyc_GHOF_2768_MONOMER, MetaCyc_GHOF_1318_MONOMER, MPET_RS06305, MetaCyc_GHOF_1270_MONOMER, mtnA, MetaCyc_GHOF_517_MONOMER, MetaCyc_GHOF_949_MONOMER, MPET_RS04215, MPET_RS09570, MetaCyc_GHOF_1933_MONOMER, MPET_RS11425, MetaCyc_GHOF_2313_MONOMER, MPET_RS13020, MetaCyc_GHOF_2637_MONOMER, MPET_RS10910, MetaCyc_GHOF_2209_MONOMER, MPET_RS01600, MPET_RS06735, MetaCyc_GHOF_323_MONOMER